FNED7-bin-3_model_KBase_model (celawson87/reverseEcology): Peptidoglycan biosynthesis
Organism: an organism or community that the file does not name
7 reactions and 7 genes.
The model file names no subsystems; reactions are grouped by the subsystem or pathway that their identifiers have in BiGG, VMH, KEGG or MetaCyc, so a group may be only a fragment of its pathway.

1. UDP N acetylmuramoyl L alanyl D glutamate L lysine gamma ligase ADP forming (rxn02009_c0), EC 6.3.2.7
   ATP + L-Lysine + UDP-N-acetylmuramoyl-L-alanyl-D-glutamate <=> ADP + Phosphate + H+ + UDP-N-acetylmuramoyl-L-alanyl-D-glutamyl-L-lysine  (cytosol_0)
   Genes: FNED7-bin-3.genome.CDS.4091

2. Undecaprenyl-diphosphate phosphohydrolase (rxn03901_c0), EC 3.6.1.27
   H2O + Bactoprenyl diphosphate => Phosphate + 2 H+ + Undecaprenylphosphate  (cytosol_0)
   Genes: FNED7-bin-3.genome.CDS.4600

3. UDPMurAcoyl L Ala D gamma Glu L Lys D Ala D Ala undecaprenyl phosphate phospho N acetylmuramoyl pentapeptide transferase (rxn03903_c0), EC 2.7.8.13
   Undecaprenylphosphate + UDPMurAc(oyl-L-Ala-D-gamma-Glu-L-Lys-D-Ala-D-Ala) <=> UMP + MurAc(oyl-L-Ala-D-gamma-Glu-L-Lys-D-Ala-D-Ala)-diphospho- undecaprenol  (cytosol_0)
   Genes: FNED7-bin-3.genome.CDS.2784

4. UDP N acetylmuramoyl L alanyl gamma D glutamyl meso 2 6 diaminopimeloyl D alanyl D alanine undecaprenyl phosphate phospho N acetylmuramoyl pentapeptide transferase (rxn03904_c0), EC 2.7.8.13
   Undecaprenylphosphate + UDP-N-acetylmuramoyl-L-alanyl-D-glutamyl-6-carboxy-L-lysyl-D-alanyl- D-alanine <=> UMP + Undecaprenyl-diphospho-N-acetylmuramoyl-L-alanyl-D-glutamyl-meso-2-6-diaminopimeloyl-D-alanyl-D-alanine  (cytosol_0)
   Genes: FNED7-bin-3.genome.CDS.2784

5. UDP N acetyl D glucosamine undecaprenyl diphospho N acetylmuramoyl L alanyl gamma D glutamyl meso 2 6 diaminopimeloyl D alanyl D alanine 4 beta N acetylglucosaminlytransferase (rxn03408_c0), EC 2.4.1.227
   UDP-N-acetylglucosamine + Undecaprenyl-diphospho-N-acetylmuramoyl-L-alanyl-D-glutamyl-meso-2-6-diaminopimeloyl-D-alanyl-D-alanine <=> UDP + Undecaprenyl-diphospho-N-acetylmuramoyl--N-acetylglucosamine-L-ala-D-glu-meso-2-6-diaminopimeloyl-D-ala-D-ala  (cytosol_0)
   Genes: FNED7-bin-3.genome.CDS.2787

6. UDP N acetyl D glucosamine N acetyl alpha D muramyloyl L Ala gamma D Glu L Lys D Ala D Ala diphosphoundecaprenol 4 beta N acetylglucosaminlytransferase (rxn03933_c0), EC 2.4.1.227
   UDP-N-acetylglucosamine + MurAc(oyl-L-Ala-D-gamma-Glu-L-Lys-D-Ala-D-Ala)-diphospho- undecaprenol <=> UDP + Undecaprenyl-diphospho-N-acetylmuramoyl-(N-acetylglucosamine)-L-alanyl-gamma-D-glutamyl-L-lysyl-D-alanyl-D-alanine  (cytosol_0)
   Genes: FNED7-bin-3.genome.CDS.2787

7. Undecaprenyl diphospho N acetylmuramoyl N acetylglucosamine L alanyl gamma D glutamyl L lysyl D alanyl D alanine ammonia ligase ADP forming (rxn03407_c0), EC 6.3.5.-
   ATP + NH3 + Undecaprenyl-diphospho-N-acetylmuramoyl-(N-acetylglucosamine)-L-alanyl-gamma-D-glutamyl-L-lysyl-D-alanyl-D-alanine => ADP + Phosphate + H+ + Undecaprenyl-diphospho-N-acetylmuramoyl-(N-acetylglucosamine)-L-alanyl-D-isoglutaminyl-L-lysyl-D-alanyl-D-alanine  (cytosol_0)
   Genes: FNED7-bin-3.genome.CDS.3288 or FNED7-bin-3.genome.CDS.4742 or FNED7-bin-3.genome.CDS.4740